A KEGG organism pathway
Organism: Comamonas terrigena (Prokaryotes > Bacteria > Betaproteobacteria > Comamonas)
Genes are placed on KEGG's reference pathway by orthology. The organism may not use every step.
Only part of this genome's gene assignments is listed here. (part 2 of 7)

Reaction sequence 7:
(8) Coproporphyrinogen III <=> Protoporphyrinogen IX. Coproporphyrinogen III + Oxygen <=> Protoporphyrinogen IX + 2 CO2 + 2 H2O (R03220, EC 1.3.3.3). Catalysed by coproporphyrinogen III oxidase: hemF (CT3_22700). Alternatively: Coproporphyrinogen III + 2 S-Adenosyl-L-methionine <=> Protoporphyrinogen IX + 2 CO2 + 2 L-Methionine + 2 5'-Deoxyadenosine (R06895, EC 1.3.98.3). Catalysed by oxygen-independent coproporphyrinogen III oxidase: hemN (CT3_29820).
(9) Protoporphyrinogen IX <=> Protoporphyrin. Protoporphyrinogen IX + 3 Acceptor <=> Protoporphyrin + 3 Reduced acceptor (R12605, EC 1.3.99.-). Catalysed by protoporphyrinogen IX oxidase: CT3_02250.
(10) Protoporphyrin <=> Heme. Protoporphyrin + Fe2+ <=> Heme + 2 H+ (R00310, EC 4.98.1.1). Catalysed by protoporphyrin/coproporphyrin ferrochelatase: hemH (CT3_29480).

Reaction sequence 8:
(1) L-Aspartate <=> 4-Phospho-L-aspartate. ATP + L-Aspartate <=> ADP + 4-Phospho-L-aspartate (R00480, EC 2.7.2.4). Catalysed by aspartate kinase: ask (CT3_13050).
(2) 4-Phospho-L-aspartate <=> L-Aspartate 4-semialdehyde. L-Aspartate 4-semialdehyde + Orthophosphate + NADP+ <=> 4-Phospho-L-aspartate + NADPH + H+ (R02291, EC 1.2.1.11). Catalysed by aspartate-semialdehyde dehydrogenase: asd-1 (CT3_33800).
(3) L-Aspartate 4-semialdehyde <=> (2S,4S)-4-Hydroxy-2,3,4,5-tetrahydrodipicolinate. L-Aspartate 4-semialdehyde + Pyruvate <=> (2S,4S)-4-Hydroxy-2,3,4,5-tetrahydrodipicolinate + H2O (R10147, EC 4.3.3.7). Catalysed by 4-hydroxy-tetrahydrodipicolinate synthase: dapA (CT3_11610).
(4) (2S,4S)-4-Hydroxy-2,3,4,5-tetrahydrodipicolinate <=> 2,3,4,5-Tetrahydrodipicolinate. 2,3,4,5-Tetrahydrodipicolinate + NAD+ + H2O <=> (2S,4S)-4-Hydroxy-2,3,4,5-tetrahydrodipicolinate + NADH + H+ (R04198, EC 1.17.1.8). Catalysed by 4-hydroxy-tetrahydrodipicolinate reductase: dapB (CT3_39820). Alternatively: 2,3,4,5-Tetrahydrodipicolinate + NADP+ + H2O <=> (2S,4S)-4-Hydroxy-2,3,4,5-tetrahydrodipicolinate + NADPH + H+ (R04199, EC 1.17.1.8). Catalysed by 4-hydroxy-tetrahydrodipicolinate reductase: dapB.
(5) 2,3,4,5-Tetrahydrodipicolinate <=> N-Succinyl-2-L-amino-6-oxoheptanedioate. Succinyl-CoA + 2,3,4,5-Tetrahydrodipicolinate + H2O <=> CoA + N-Succinyl-2-L-amino-6-oxoheptanedioate (R04365, EC 2.3.1.117). Catalysed by 2,3,4,5-tetrahydropyridine-2,6-dicarboxylate N-succinyltransferase: dapD (CT3_19850).
(6) N-Succinyl-2-L-amino-6-oxoheptanedioate <=> N-Succinyl-LL-2,6-diaminoheptanedioate. N-Succinyl-LL-2,6-diaminoheptanedioate + 2-Oxoglutarate <=> N-Succinyl-2-L-amino-6-oxoheptanedioate + L-Glutamate (R04475, EC 2.6.1.17). Catalysed by acetylornithine/N-succinyldiaminopimelate aminotransferase: argD (CT3_32160); N-succinyldiaminopimelate aminotransferase: CT3_19860.
(7) N-Succinyl-LL-2,6-diaminoheptanedioate <=> LL-2,6-Diaminoheptanedioate. N-Succinyl-LL-2,6-diaminoheptanedioate + H2O <=> Succinate + LL-2,6-Diaminoheptanedioate (R02734, EC 3.5.1.18). Catalysed by succinyl-diaminopimelate desuccinylase: dapE (CT3_19830).
(8) LL-2,6-Diaminoheptanedioate <=> meso-2,6-Diaminoheptanedioate (R02735, EC 5.1.1.7). Catalysed by diaminopimelate epimerase: dapF (CT3_35650).
(9) meso-2,6-Diaminoheptanedioate <=> L-Lysine. meso-2,6-Diaminoheptanedioate <=> L-Lysine + CO2 (R00451, EC 4.1.1.20). Catalysed by diaminopimelate decarboxylase: lysA (CT3_10060).

Reaction sequence 9:
(1) Cob(II)yrinate a,c diamide <=> Adenosyl cobyrinate a,c diamide. 2 ATP + 2 Cob(II)yrinate a,c diamide + [Reduced NADPH---hemoprotein reductase] <=> 2 Triphosphate + 2 Adenosyl cobyrinate a,c diamide + [Oxidized NADPH---hemoprotein reductase] (R12184, EC 2.5.1.17). Catalysed by cob(I)alamin adenosyltransferase: CT3_00380; cob(I)alamin adenosyltransferase: CT3_29680.
(2) Adenosyl cobyrinate a,c diamide <=> Adenosyl cobyrinate hexaamide. Adenosyl cobyrinate a,c diamide + 4 L-Glutamine + 4 ATP + 4 H2O <=> Adenosyl cobyrinate hexaamide + 4 L-Glutamate + 4 Orthophosphate + 4 ADP (R05225, EC 6.3.5.10). Catalysed by adenosylcobyric acid synthase: cobQ (CT3_29640).
(3) Adenosyl cobyrinate hexaamide <=> Adenosyl cobinamide. ATP + Adenosyl cobyrinate hexaamide + (R)-1-Aminopropan-2-ol <=> ADP + Orthophosphate + Adenosyl cobinamide (R07302, EC 6.3.1.10). Catalysed by adenosylcobinamide-phosphate synthase: cobD_1 (CT3_09150), cobD_2 (CT3_29660).
(4) Adenosyl cobinamide <=> Adenosyl cobinamide phosphate. Adenosyl cobinamide + ATP <=> Adenosyl cobinamide phosphate + ADP (R05221, EC 2.7.1.156). Catalysed by adenosylcobinamide kinase / adenosylcobinamide-phosphate guanylyltransferase: cobU (CT3_29730). Alternatively: Adenosyl cobinamide + GTP <=> Adenosyl cobinamide phosphate + GDP (R06558, EC 2.7.1.156). Catalysed by adenosylcobinamide kinase / adenosylcobinamide-phosphate guanylyltransferase: cobU.
  Alternative to steps 3-4: Adenosyl cobyrinate hexaamide <=> Adenosyl cobinamide phosphate. Adenosyl cobyrinate hexaamide + D-1-Aminopropan-2-ol O-phosphate + ATP <=> Adenosyl cobinamide phosphate + ADP + Orthophosphate (R06529, EC 6.3.1.10). Catalysed by adenosylcobinamide-phosphate synthase: cobD_1, cobD_2.
(5) Adenosyl cobinamide phosphate <=> Adenosine-GDP-cobinamide. Adenosyl cobinamide phosphate + GTP <=> Adenosine-GDP-cobinamide + Diphosphate (R05222, EC 2.7.7.62). Catalysed by adenosylcobinamide kinase / adenosylcobinamide-phosphate guanylyltransferase: cobU.
(6) New starting compound: Dimethylbenzimidazole <=> N1-(5-Phospho-alpha-D-ribosyl)-5,6-dimethylbenzimidazole. Nicotinate D-ribonucleotide + Dimethylbenzimidazole <=> Nicotinate + N1-(5-Phospho-alpha-D-ribosyl)-5,6-dimethylbenzimidazole + H+ (R04148, EC 2.4.2.21). Catalysed by nicotinate-nucleotide--dimethylbenzimidazole phosphoribosyltransferase: cobT (CT3_29620).
(7) N1-(5-Phospho-alpha-D-ribosyl)-5,6-dimethylbenzimidazole <=> alpha-Ribazole. N1-(5-Phospho-alpha-D-ribosyl)-5,6-dimethylbenzimidazole + H2O <=> alpha-Ribazole + Orthophosphate (R04594, EC 3.1.3.73). Catalysed by alpha-ribazole phosphatase: CT3_06090.
(8) Adenosine-GDP-cobinamide + alpha-Ribazole <=> Cobamide coenzyme. Cobamide coenzyme + GMP <=> Adenosine-GDP-cobinamide + alpha-Ribazole (R05223, EC 2.7.8.26). Catalysed by adenosylcobinamide-GDP ribazoletransferase: cobS (CT3_06100).

Reaction sequence 10:
(1) GTP <=> 2,5-Diamino-6-(5-phospho-D-ribosylamino)pyrimidin-4(3H)-one. GTP + 4 H2O <=> Formate + 2,5-Diamino-6-(5-phospho-D-ribosylamino)pyrimidin-4(3H)-one + 2 Orthophosphate (R00425, EC 3.5.4.25). Catalysed by 3,4-dihydroxy 2-butanone 4-phosphate synthase / GTP cyclohydrolase II: ribBA (CT3_12560).
(2) 2,5-Diamino-6-(5-phospho-D-ribosylamino)pyrimidin-4(3H)-one <=> 5-Amino-6-(5'-phosphoribosylamino)uracil. 2,5-Diamino-6-(5-phospho-D-ribosylamino)pyrimidin-4(3H)-one + H2O <=> 5-Amino-6-(5'-phosphoribosylamino)uracil + Ammonia (R03459, EC 3.5.4.26). Catalysed by diaminohydroxyphosphoribosylaminopyrimidine deaminase / 5-amino-6-(5-phosphoribosylamino)uracil reductase: ribD (CT3_10660).
(3) 5-Amino-6-(5'-phosphoribosylamino)uracil <=> 5-Amino-6-(5'-phospho-D-ribitylamino)uracil. 5-Amino-6-(5'-phospho-D-ribitylamino)uracil + NADP+ <=> 5-Amino-6-(5'-phosphoribosylamino)uracil + NADPH + H+ (R03458, EC 1.1.1.193). Catalysed by diaminohydroxyphosphoribosylaminopyrimidine deaminase / 5-amino-6-(5-phosphoribosylamino)uracil reductase: ribD.
(4) 5-Amino-6-(5'-phospho-D-ribitylamino)uracil <=> 5-Amino-6-(1-D-ribitylamino)uracil. 5-Amino-6-(5'-phospho-D-ribitylamino)uracil + H2O <=> 5-Amino-6-(1-D-ribitylamino)uracil + Orthophosphate (R07280, EC 3.1.3.104). Catalysed by FMN hydrolase / 5-amino-6-(5-phospho-D-ribitylamino)uracil phosphatase: CT3_29470.
(5) New starting compound: D-Ribulose 5-phosphate <=> L-3,4-Dihydroxybutan-2-one 4-phosphate. D-Ribulose 5-phosphate <=> L-3,4-Dihydroxybutan-2-one 4-phosphate + Formate (R07281, EC 4.1.99.12). Catalysed by 3,4-dihydroxy 2-butanone 4-phosphate synthase / GTP cyclohydrolase II: ribBA.
(6) 5-Amino-6-(1-D-ribitylamino)uracil + L-3,4-Dihydroxybutan-2-one 4-phosphate <=> 6,7-Dimethyl-8-(D-ribityl)lumazine. 5-Amino-6-(1-D-ribitylamino)uracil + L-3,4-Dihydroxybutan-2-one 4-phosphate <=> 6,7-Dimethyl-8-(D-ribityl)lumazine + 2 H2O + Orthophosphate (R04457, EC 2.5.1.78). Catalysed by 6,7-dimethyl-8-ribityllumazine synthase: ribH2 (CT3_08810), ribH (CT3_12550).
(7) 6,7-Dimethyl-8-(D-ribityl)lumazine <=> Riboflavin. 2 6,7-Dimethyl-8-(D-ribityl)lumazine <=> Riboflavin + 5-Amino-6-(1-D-ribitylamino)uracil (R00066, EC 2.5.1.9). Catalysed by riboflavin synthase: ribE (CT3_05670).
(8) Riboflavin <=> FMN. ATP + Riboflavin <=> ADP + FMN (R00549, EC 2.7.1.26). Catalysed by riboflavin kinase / FMN adenylyltransferase: ribF (CT3_08570).
(9) FMN <=> FAD. ATP + FMN <=> Diphosphate + FAD (R00161, EC 2.7.7.2). Catalysed by riboflavin kinase / FMN adenylyltransferase: ribF.

Reaction sequence 11 (genes listed for only part of it):
(1) 5-Phospho-alpha-D-ribose 1-diphosphate <=> 1-(5-Phospho-D-ribosyl)-ATP. 1-(5-Phospho-D-ribosyl)-ATP + Diphosphate <=> ATP + 5-Phospho-alpha-D-ribose 1-diphosphate (R01071, EC 2.4.2.17). Catalysed by ATP phosphoribosyltransferase: hisG (CT3_06750); ATP phosphoribosyltransferase regulatory subunit: hisZ (CT3_30240).
(2) 1-(5-Phospho-D-ribosyl)-ATP <=> Phosphoribosyl-AMP. 1-(5-Phospho-D-ribosyl)-ATP + H2O <=> Phosphoribosyl-AMP + Diphosphate (R04035, EC 3.6.1.31). Catalysed by phosphoribosyl-ATP pyrophosphohydrolase: hisE (CT3_06990).
(3) Phosphoribosyl-AMP <=> 5-(5-Phospho-D-ribosylaminoformimino)-1-(5-phosphoribosyl)-imidazole-4-carboxamide. Phosphoribosyl-AMP + H2O <=> 5-(5-Phospho-D-ribosylaminoformimino)-1-(5-phosphoribosyl)-imidazole-4-carboxamide (R04037, EC 3.5.4.19). Catalysed by phosphoribosyl-AMP cyclohydrolase: hisI (CT3_06980).
(4) 5-(5-Phospho-D-ribosylaminoformimino)-1-(5-phosphoribosyl)-imidazole-4-carboxamide <=> N-(5'-Phospho-D-1'-ribulosylformimino)-5-amino-1-(5''-phospho-D-ribosyl)-4-imidazolecarboxamide (R04640, EC 5.3.1.16). Catalysed by phosphoribosylformimino-5-aminoimidazole carboxamide ribotide isomerase: hisA (CT3_06850).
(5) N-(5'-Phospho-D-1'-ribulosylformimino)-5-amino-1-(5''-phospho-D-ribosyl)-4-imidazolecarboxamide <=> D-erythro-1-(Imidazol-4-yl)glycerol 3-phosphate. N-(5'-Phospho-D-1'-ribulosylformimino)-5-amino-1-(5''-phospho-D-ribosyl)-4-imidazolecarboxamide + L-Glutamine <=> D-erythro-1-(Imidazol-4-yl)glycerol 3-phosphate + 1-(5'-Phosphoribosyl)-5-amino-4-imidazolecarboxamide + L-Glutamate (R04558, EC 4.3.2.10). Catalysed by imidazole glycerol-phosphate synthase subunit HisF: hisF (CT3_06970); imidazole glycerol-phosphate synthase subunit HisH: hisH (CT3_06840).
(6) D-erythro-1-(Imidazol-4-yl)glycerol 3-phosphate <=> 3-(Imidazol-4-yl)-2-oxopropyl phosphate. D-erythro-1-(Imidazol-4-yl)glycerol 3-phosphate <=> 3-(Imidazol-4-yl)-2-oxopropyl phosphate + H2O (R03457, EC 4.2.1.19). Catalysed by imidazoleglycerol-phosphate dehydratase: hisB (CT3_06830).
(7) 3-(Imidazol-4-yl)-2-oxopropyl phosphate <=> L-Histidinol phosphate. L-Histidinol phosphate + 2-Oxoglutarate <=> 3-(Imidazol-4-yl)-2-oxopropyl phosphate + L-Glutamate (R03243, EC 2.6.1.9). Catalysed by histidinol-phosphate aminotransferase: hisC (CT3_00760), hisC2 (CT3_06820), CT3_29650.
(8) L-Histidinol phosphate <=> L-Histidinol. Reaction R03013.
(9) L-Histidinol <=> L-Histidinal. L-Histidinol + NAD+ <=> L-Histidinal + NADH + H+ (R03012, EC 1.1.1.23). Catalysed by histidinol dehydrogenase: hisD (CT3_06760).
(10) L-Histidinal <=> L-Histidine. L-Histidinal + H2O + NAD+ <=> L-Histidine + NADH + H+ (R01163, EC 1.1.1.23). Catalysed by histidinol dehydrogenase: hisD.

Reaction sequence 12:
(1) Oxaloacetate <=> Phosphoenolpyruvate. GTP + Oxaloacetate <=> GDP + Phosphoenolpyruvate + CO2 (R00431, EC 4.1.1.32). Catalysed by phosphoenolpyruvate carboxykinase (GTP): pckG (CT3_00650). Alternatively: ITP + Oxaloacetate <=> IDP + Phosphoenolpyruvate + CO2 (R00726, EC 4.1.1.32). Catalysed by phosphoenolpyruvate carboxykinase (GTP): pckG.
(2) Phosphoenolpyruvate <=> 2-Phospho-D-glycerate. 2-Phospho-D-glycerate <=> Phosphoenolpyruvate + H2O (R00658, EC 4.2.1.11). Catalysed by enolase 1/2/3: eno (CT3_12130).
(3) 2-Phospho-D-glycerate <=> 3-Phospho-D-glycerate (R01518, EC 5.4.2.11). Catalysed by 2,3-bisphosphoglycerate-dependent phosphoglycerate mutase: gpmA (CT3_10000); 2,3-bisphosphoglycerate-dependent phosphoglycerate mutase: CT3_37150.
(4) 3-Phospho-D-glycerate <=> 3-Phospho-D-glyceroyl phosphate. ATP + 3-Phospho-D-glycerate <=> ADP + 3-Phospho-D-glyceroyl phosphate (R01512, EC 2.7.2.3). Catalysed by phosphoglycerate kinase: pgk (CT3_40810).
(5) 3-Phospho-D-glyceroyl phosphate <=> D-Glyceraldehyde 3-phosphate. D-Glyceraldehyde 3-phosphate + Orthophosphate + NAD+ <=> 3-Phospho-D-glyceroyl phosphate + NADH + H+ (R01061, EC 1.2.1.12). Catalysed by glyceraldehyde 3-phosphate dehydrogenase (phosphorylating): gapA (CT3_40120).
(6) D-Glyceraldehyde 3-phosphate <=> Glycerone phosphate (R01015, EC 5.3.1.1). Catalysed by triosephosphate isomerase (TIM): tpiA (CT3_10700).
(7) Glycerone phosphate + D-Glyceraldehyde 3-phosphate <=> D-Fructose 1,6-bisphosphate. D-Fructose 1,6-bisphosphate <=> Glycerone phosphate + D-Glyceraldehyde 3-phosphate (R01068, EC 4.1.2.13). Catalysed by fructose-bisphosphate aldolase, class II: cbbA (CT3_40050).
(8) D-Fructose 1,6-bisphosphate <=> D-Fructose 6-phosphate. D-Fructose 1,6-bisphosphate + H2O <=> D-Fructose 6-phosphate + Orthophosphate (R00762, EC 3.1.3.11). Catalysed by fructose-1,6-bisphosphatase I: fbp (CT3_17050).

Reaction sequence 13:
(1) ADP <=> dADP. dADP + Thioredoxin disulfide + H2O <=> Thioredoxin + ADP (R02017, EC 1.17.4.1). Catalysed by ribonucleoside-diphosphate reductase alpha chain: nrdA (CT3_34960), CT3_38050; ribonucleoside-diphosphate reductase beta chain: nrdB (CT3_34970).
(2) dADP <=> dATP. ATP + dADP <=> ADP + dATP (R01137, EC 2.7.4.6). Catalysed by nucleoside-diphosphate kinase: ndk (CT3_30380).
(3) New starting compound: GDP <=> dGDP. dGDP + Thioredoxin disulfide + H2O <=> GDP + Thioredoxin (R02019, EC 1.17.4.1). Catalysed by ribonucleoside-diphosphate reductase alpha chain: nrdA, CT3_38050; ribonucleoside-diphosphate reductase beta chain: nrdB.
(4) dGDP <=> dGTP. ATP + dGDP <=> ADP + dGTP (R01857, EC 2.7.4.6). Catalysed by nucleoside-diphosphate kinase: ndk.
(5) New starting compound: CDP <=> dCDP. dCDP + Thioredoxin disulfide + H2O <=> Thioredoxin + CDP (R02024, EC 1.17.4.1). Catalysed by ribonucleoside-diphosphate reductase alpha chain: nrdA, CT3_38050; ribonucleoside-diphosphate reductase beta chain: nrdB.
(6) dCDP <=> dCTP. ATP + dCDP <=> ADP + dCTP (R02326, EC 2.7.4.6). Catalysed by nucleoside-diphosphate kinase: ndk.
(7) New starting compound: UDP <=> dUDP. dUDP + Thioredoxin disulfide + H2O <=> Thioredoxin + UDP (R02018, EC 1.17.4.1). Catalysed by ribonucleoside-diphosphate reductase alpha chain: nrdA, CT3_38050; ribonucleoside-diphosphate reductase beta chain: nrdB.
(8) dUDP <=> dUTP. ATP + dUDP <=> ADP + dUTP (R02331, EC 2.7.4.6). Catalysed by nucleoside-diphosphate kinase: ndk.

Reaction sequence 14:
(1) Oxaloacetate + Propanoyl-CoA <=> 2-Methylcitrate. 2-Methylcitrate + CoA <=> Propanoyl-CoA + Oxaloacetate + H2O (R00931, EC 2.3.3.5). Catalysed by 2-methylcitrate synthase: prpC.
(2) 2-Methylcitrate <=> 2-Methyl-trans-aconitate. 2-Methylcitrate <=> 2-Methyl-trans-aconitate + H2O (R11263, EC 4.2.1.117). Catalysed by 2-methylcitrate dehydratase (2-methyl-trans-aconitate forming): CT3_15550.
(3) 2-Methyl-trans-aconitate <=> (Z)-But-2-ene-1,2,3-tricarboxylate (R11264, EC 5.3.3.-). Catalysed by 2-methylaconitate isomerase: CT3_15540.
(4) (Z)-But-2-ene-1,2,3-tricarboxylate <=> (2S,3R)-3-Hydroxybutane-1,2,3-tricarboxylate. (2S,3R)-3-Hydroxybutane-1,2,3-tricarboxylate <=> (Z)-But-2-ene-1,2,3-tricarboxylate + H2O (R04425, EC 4.2.1.99). Catalysed by aconitate hydratase 2 / 2-methylisocitrate dehydratase: acnB; aconitate hydratase A / 2-methylisocitrate dehydratase: acnA.
(5) (2S,3R)-3-Hydroxybutane-1,2,3-tricarboxylate <=> Succinate. (2S,3R)-3-Hydroxybutane-1,2,3-tricarboxylate <=> Pyruvate + Succinate (R00409, EC 4.1.3.30). Catalysed by isocitrate/methylisocitrate lyase: aceA (CT3_20640).
(6) Succinate <=> Fumarate. Reaction R02164 (sdhA, sdhB, sdhC, sdhD), as in step 8 of reaction sequence 4.
(7) Fumarate <=> (S)-Malate. Reaction R01082 (CT3_14380, fumC), as in step 9 of reaction sequence 4.
(8) (S)-Malate <=> Oxaloacetate. Reaction R00342 (mdH), as in step 10 of reaction sequence 4.

Reaction sequence 15:
(1) Phosphoenolpyruvate + D-Erythrose 4-phosphate <=> 2-Dehydro-3-deoxy-D-arabino-heptonate 7-phosphate. Phosphoenolpyruvate + D-Erythrose 4-phosphate + H2O <=> 2-Dehydro-3-deoxy-D-arabino-heptonate 7-phosphate + Orthophosphate (R01826, EC 2.5.1.54). Catalysed by 3-deoxy-7-phosphoheptulonate synthase: aroG_1 (CT3_35290), aroG_2 (CT3_39360).
(2) 2-Dehydro-3-deoxy-D-arabino-heptonate 7-phosphate <=> 3-Dehydroquinate. 2-Dehydro-3-deoxy-D-arabino-heptonate 7-phosphate <=> 3-Dehydroquinate + Orthophosphate (R03083, EC 4.2.3.4). Catalysed by 3-dehydroquinate synthase: aroB (CT3_06440).
(3) 3-Dehydroquinate <=> 3-Dehydroshikimate. 3-Dehydroquinate <=> 3-Dehydroshikimate + H2O (R03084, EC 4.2.1.10). Catalysed by 3-dehydroquinate dehydratase II: aroQ (CT3_12840).
(4) 3-Dehydroshikimate <=> Shikimate. Shikimate + NADP+ <=> 3-Dehydroshikimate + NADPH + H+ (R02413, EC 1.1.1.25). Catalysed by shikimate dehydrogenase: aroE (CT3_35360).
(5) Shikimate <=> Shikimate 3-phosphate. ATP + Shikimate <=> ADP + Shikimate 3-phosphate (R02412, EC 2.7.1.71). Catalysed by shikimate kinase: aroK (CT3_35060).
(6) Shikimate 3-phosphate <=> 5-O-(1-Carboxyvinyl)-3-phosphoshikimate. Phosphoenolpyruvate + Shikimate 3-phosphate <=> Orthophosphate + 5-O-(1-Carboxyvinyl)-3-phosphoshikimate (R03460, EC 2.5.1.19). Catalysed by 3-phosphoshikimate 1-carboxyvinyltransferase: CT3_18470.
(7) 5-O-(1-Carboxyvinyl)-3-phosphoshikimate <=> Chorismate. 5-O-(1-Carboxyvinyl)-3-phosphoshikimate <=> Chorismate + Orthophosphate (R01714, EC 4.2.3.5). Catalysed by chorismate synthase: aroC (CT3_29910).

Reaction sequence 16:
(1) D-Fructose 6-phosphate <=> D-Glucosamine 6-phosphate. L-Glutamine + D-Fructose 6-phosphate <=> L-Glutamate + D-Glucosamine 6-phosphate (R00768, EC 2.6.1.16). Catalysed by glutamine---fructose-6-phosphate transaminase (isomerizing): glmS (CT3_05300).
(2) D-Glucosamine 6-phosphate <=> alpha-D-Glucosamine 1-phosphate. alpha-D-Glucosamine 1-phosphate <=> D-Glucosamine 6-phosphate (R02060, EC 5.4.2.10). Catalysed by phosphoglucosamine mutase: glmM (CT3_13360).
(3) alpha-D-Glucosamine 1-phosphate <=> N-Acetyl-alpha-D-glucosamine 1-phosphate. Acetyl-CoA + alpha-D-Glucosamine 1-phosphate <=> CoA + N-Acetyl-alpha-D-glucosamine 1-phosphate (R05332, EC 2.3.1.157). Catalysed by bifunctional UDP-N-acetylglucosamine pyrophosphorylase / glucosamine-1-phosphate N-acetyltransferase: glmU (CT3_05270).
(4) N-Acetyl-alpha-D-glucosamine 1-phosphate <=> UDP-N-acetyl-alpha-D-glucosamine. UTP + N-Acetyl-alpha-D-glucosamine 1-phosphate <=> Diphosphate + UDP-N-acetyl-alpha-D-glucosamine (R00416, EC 2.7.7.23). Catalysed by bifunctional UDP-N-acetylglucosamine pyrophosphorylase / glucosamine-1-phosphate N-acetyltransferase: glmU.
(5) UDP-N-acetyl-alpha-D-glucosamine <=> UDP-N-acetyl-3-(1-carboxyvinyl)-D-glucosamine. Phosphoenolpyruvate + UDP-N-acetyl-alpha-D-glucosamine <=> UDP-N-acetyl-3-(1-carboxyvinyl)-D-glucosamine + Orthophosphate (R00660, EC 2.5.1.7). Catalysed by UDP-N-acetylglucosamine 1-carboxyvinyltransferase: murA (CT3_06740).
(6) UDP-N-acetyl-3-(1-carboxyvinyl)-D-glucosamine <=> UDP-N-acetylmuramate. UDP-N-acetylmuramate + NAD+ <=> UDP-N-acetyl-3-(1-carboxyvinyl)-D-glucosamine + NADH + H+ (R03191, EC 1.3.1.98). Catalysed by UDP-N-acetylmuramate dehydrogenase: murB (CT3_26750). Alternatively: UDP-N-acetylmuramate + NADP+ <=> UDP-N-acetyl-3-(1-carboxyvinyl)-D-glucosamine + NADPH + H+ (R03192, EC 1.3.1.98). Catalysed by UDP-N-acetylmuramate dehydrogenase: murB.

Reaction sequence 17:
(1) Chorismate <=> Anthranilate. Chorismate + Ammonia <=> Anthranilate + Pyruvate + H2O (R00985, EC 4.1.3.27). Catalysed by anthranilate synthase component I: trpE (CT3_38880); anthranilate synthase component II: trpG (CT3_38860). Alternatively: Chorismate + L-Glutamine <=> Anthranilate + Pyruvate + L-Glutamate (R00986, EC 4.1.3.27). Catalysed by anthranilate synthase component I: trpE; anthranilate synthase component II: trpG.
(2) Anthranilate <=> N-(5-Phospho-D-ribosyl)anthranilate. N-(5-Phospho-D-ribosyl)anthranilate + Diphosphate <=> Anthranilate + 5-Phospho-alpha-D-ribose 1-diphosphate (R01073, EC 2.4.2.18). Catalysed by anthranilate phosphoribosyltransferase: trpD (CT3_38850).
(3) N-(5-Phospho-D-ribosyl)anthranilate <=> 1-(2-Carboxyphenylamino)-1-deoxy-D-ribulose 5-phosphate (R03509, EC 5.3.1.24). Catalysed by phosphoribosylanthranilate isomerase: trpF (CT3_33830).
(4) 1-(2-Carboxyphenylamino)-1-deoxy-D-ribulose 5-phosphate <=> Indoleglycerol phosphate. 1-(2-Carboxyphenylamino)-1-deoxy-D-ribulose 5-phosphate <=> Indoleglycerol phosphate + CO2 + H2O (R03508, EC 4.1.1.48). Catalysed by indole-3-glycerol phosphate synthase: trpC (CT3_38830).
(5) Indoleglycerol phosphate <=> L-Tryptophan. L-Serine + Indoleglycerol phosphate <=> L-Tryptophan + D-Glyceraldehyde 3-phosphate + H2O (R02722, EC 4.2.1.20). Catalysed by tryptophan synthase alpha chain: trpA (CT3_33850); tryptophan synthase beta chain: trpB2 (CT3_19370), trpB (CT3_33840).

Reaction sequence 18:
(1) Uracil <=> 5,6-Dihydrouracil. 5,6-Dihydrouracil + NAD+ <=> Uracil + NADH + H+ (R00977, EC 1.3.1.1). Catalysed by dihydropyrimidine dehydrogenase (NAD+) subunit PreT: CT3_28500; dihydropyrimidine dehydrogenase (NAD+) subunit PreA: CT3_28490.
(2) 5,6-Dihydrouracil <=> 3-Ureidopropionate. 5,6-Dihydrouracil + H2O <=> 3-Ureidopropionate (R02269, EC 3.5.2.2). Catalysed by dihydropyrimidinase: dht (CT3_28470).
(3) 3-Ureidopropionate <=> beta-Alanine. 3-Ureidopropionate + H2O <=> beta-Alanine + CO2 + Ammonia (R00905, EC 3.5.1.6). Catalysed by beta-ureidopropionase / N-carbamoyl-L-amino-acid hydrolase: amaB_1 (CT3_09330), CT3_24120, CT3_28460, CT3_32650, CT3_35770, amaB_2 (CT3_41150).
(4) New starting compound: Thymine <=> (R)-5,6-Dihydrothymine. (R)-5,6-Dihydrothymine + NAD+ <=> Thymine + NADH + H+ (R11026, EC 1.3.1.1). Catalysed by dihydropyrimidine dehydrogenase (NAD+) subunit PreT: CT3_28500; dihydropyrimidine dehydrogenase (NAD+) subunit PreA: CT3_28490.
(5) (R)-5,6-Dihydrothymine <=> (R)-3-Ureidoisobutyrate. (R)-5,6-Dihydrothymine + H2O <=> (R)-3-Ureidoisobutyrate (R03055, EC 3.5.2.2). Catalysed by dihydropyrimidinase: dht.
(6) (R)-3-Ureidoisobutyrate <=> (R)-3-Amino-2-methylpropanoate. (R)-3-Ureidoisobutyrate + H2O <=> (R)-3-Amino-2-methylpropanoate + CO2 + Ammonia (R04666, EC 3.5.1.6). Catalysed by beta-ureidopropionase / N-carbamoyl-L-amino-acid hydrolase: amaB_1, CT3_24120, CT3_28460, CT3_32650, CT3_35770, amaB_2.

Reaction sequence 19:
(1) Acetyl-CoA + Oxaloacetate <=> Citrate. Reaction R00351 (gltA, prpC), as in step 1 of reaction sequence 4.
(2) Citrate <=> cis-Aconitate. Reaction R01325 (acnB, acnA), as in step 2 of reaction sequence 4.
(3) cis-Aconitate <=> Isocitrate. Reaction R01900 (acnB, acnA), as in step 2 of reaction sequence 4.
(4) Isocitrate <=> Glyoxylate. Isocitrate <=> Succinate + Glyoxylate (R00479, EC 4.1.3.1). Catalysed by isocitrate/methylisocitrate lyase: aceA.
(5) Acetyl-CoA + Glyoxylate <=> (S)-Malate. (S)-Malate + CoA <=> Acetyl-CoA + H2O + Glyoxylate (R00472, EC 2.3.3.9). Catalysed by malate synthase: glcB (CT3_39560).
(6) (S)-Malate <=> Oxaloacetate. Reaction R00342 (mdH), as in step 10 of reaction sequence 4.

Reaction sequence 20:
(1) L-Aspartate <=> 4-Phospho-L-aspartate. Reaction R00480 (ask), as in step 1 of reaction sequence 8.
(2) 4-Phospho-L-aspartate <=> L-Aspartate 4-semialdehyde. Reaction R02291 (asd-1), as in step 2 of reaction sequence 8.
(3) L-Aspartate 4-semialdehyde <=> L-Homoserine. L-Homoserine + NAD+ <=> L-Aspartate 4-semialdehyde + NADH + H+ (R01773, EC 1.1.1.3). Catalysed by homoserine dehydrogenase: hom (CT3_33620). Alternatively: L-Homoserine + NADP+ <=> L-Aspartate 4-semialdehyde + NADPH + H+ (R01775, EC 1.1.1.3). Catalysed by homoserine dehydrogenase: hom.
(4) L-Homoserine <=> O-Phospho-L-homoserine. ATP + L-Homoserine <=> ADP + O-Phospho-L-homoserine (R01771, EC 2.7.1.39). Catalysed by homoserine kinase type II: thrB (CT3_34690).
(5) O-Phospho-L-homoserine <=> L-Threonine. O-Phospho-L-homoserine + H2O <=> L-Threonine + Orthophosphate (R01466, EC 4.2.3.1). Catalysed by threonine synthase: thrC (CT3_33610).

Reaction sequence 21:
(1) UDP <=> dUDP. Reaction R02018 (nrdA, CT3_38050, nrdB), as in step 7 of reaction sequence 13.
(2) dUDP <=> dUTP. Reaction R02331 (ndk), as in step 8 of reaction sequence 13.
(3) dUTP <=> dUMP. dUTP + H2O <=> dUMP + Diphosphate (R02100, EC 3.6.1.23). Catalysed by dUTP diphosphatase: dut (CT3_12180).
(4) dUMP <=> dTMP. dUMP + 5,10-Methylenetetrahydrofolate <=> Dihydrofolate + dTMP (R02101, EC 2.1.1.45). Catalysed by thymidylate synthase: thyA (CT3_30070).
(5) dTMP <=> dTDP. ATP + dTMP <=> ADP + dTDP (R02094, EC 2.7.4.9). Catalysed by dTMP kinase: tmk (CT3_22870).
(6) dTDP <=> dTTP. ATP + dTDP <=> ADP + dTTP (R02093, EC 2.7.4.6). Catalysed by nucleoside-diphosphate kinase: ndk.

Reaction sequence 22 (genes listed for only part of it):
(1) AMP <=> IMP. Reaction R00181.
(2) IMP <=> Inosine. IMP + H2O <=> Inosine + Orthophosphate (R01126, EC 3.1.3.5). Catalysed by 5'-nucleotidase: CT3_06040; 5'/3'-nucleotidase: surE (CT3_30440).
(3) From the substrate of step 1: AMP <=> Adenosine. AMP + H2O <=> Adenosine + Orthophosphate (R00183, EC 3.1.3.5). Catalysed by 5'-nucleotidase: CT3_06040; 5'/3'-nucleotidase: surE.
(4) Adenosine <=> Inosine. Adenosine + H2O <=> Inosine + Ammonia (R01560, EC 3.5.4.4). Catalysed by purine-nucleoside/S-methyl-5'-thioadenosine phosphorylase / adenosine deaminase: CT3_19730.
(5) Inosine <=> Hypoxanthine. Inosine + Orthophosphate <=> Hypoxanthine + alpha-D-Ribose 1-phosphate (R01863, EC 2.4.2.1). Catalysed by purine-nucleoside/S-methyl-5'-thioadenosine phosphorylase / adenosine deaminase: CT3_19730; purine/pyrimidine-nucleoside phosphorylase: CT3_26700.
(6) Hypoxanthine <=> Xanthine. Hypoxanthine + NAD+ + H2O <=> Xanthine + NADH + H+ (R01768, EC 1.17.1.4). Catalysed by xanthine dehydrogenase small subunit: xdhA (CT3_32550); xanthine dehydrogenase large subunit: xdhB (CT3_32560).
(7) Xanthine <=> Urate. Xanthine + NAD+ + H2O <=> Urate + NADH + H+ (R02103, EC 1.17.1.4). Catalysed by xanthine dehydrogenase small subunit: xdhA; xanthine dehydrogenase large subunit: xdhB.

Reaction sequence 23:
(1) L-Glutamate <=> N-Acetyl-L-glutamate. Acetyl-CoA + L-Glutamate <=> CoA + N-Acetyl-L-glutamate (R00259, EC 2.3.1.1). Catalysed by glutamate N-acetyltransferase / amino-acid N-acetyltransferase: argJ (CT3_07180); amino-acid N-acetyltransferase: argA (CT3_23900).
(2) N-Acetyl-L-glutamate <=> N-Acetyl-L-glutamate 5-phosphate. ATP + N-Acetyl-L-glutamate <=> ADP + N-Acetyl-L-glutamate 5-phosphate (R02649, EC 2.7.2.8). Catalysed by acetylglutamate kinase: argB (CT3_36450).
(3) N-Acetyl-L-glutamate 5-phosphate <=> N-Acetyl-L-glutamate 5-semialdehyde. N-Acetyl-L-glutamate 5-semialdehyde + Orthophosphate + NADP+ <=> N-Acetyl-L-glutamate 5-phosphate + NADPH + H+ (R03443, EC 1.2.1.38). Catalysed by N-acetyl-gamma-glutamyl-phosphate reductase: argC2 (CT3_40450).
(4) N-Acetyl-L-glutamate 5-semialdehyde <=> N-Acetylornithine. N-Acetylornithine + 2-Oxoglutarate <=> N-Acetyl-L-glutamate 5-semialdehyde + L-Glutamate (R02283, EC 2.6.1.11). Catalysed by acetylornithine/N-succinyldiaminopimelate aminotransferase: argD.
(5) N-Acetylornithine <=> L-Ornithine. N-Acetylornithine + L-Glutamate <=> L-Ornithine + N-Acetyl-L-glutamate (R02282, EC 2.3.1.35). Catalysed by glutamate N-acetyltransferase / amino-acid N-acetyltransferase: argJ.

Reaction sequence 24:
(1) IMP <=> Xanthosine 5'-phosphate. IMP + NAD+ + H2O <=> Xanthosine 5'-phosphate + NADH + H+ (R01130, EC 1.1.1.205). Catalysed by IMP dehydrogenase: guaB (CT3_16570).
(2) Xanthosine 5'-phosphate <=> GMP. ATP + Xanthosine 5'-phosphate + Ammonia <=> AMP + Diphosphate + GMP (R01230, EC 6.3.5.2). Catalysed by GMP synthase (glutamine-hydrolysing): guaA_1 (CT3_16600), guaA_2 (CT3_19230). Alternatively: ATP + Xanthosine 5'-phosphate + L-Glutamine + H2O <=> AMP + Diphosphate + GMP + L-Glutamate (R01231, EC 6.3.5.2). Catalysed by GMP synthase (glutamine-hydrolysing): guaA_1, guaA_2.
(3) GMP <=> GDP. ATP + GMP <=> ADP + GDP (R00332, EC 2.7.4.8). Catalysed by guanylate kinase: gmk (CT3_33400).
(4) GDP <=> GTP. ATP + GDP <=> ADP + GTP (R00330, EC 2.7.4.6). Catalysed by nucleoside-diphosphate kinase: ndk.

Reaction sequence 25:
(1) UMP <=> UDP. ATP + UMP <=> ADP + UDP (R00158, EC 2.7.4.22). Catalysed by uridylate kinase: pyrH (CT3_13130).
(2) UDP <=> UTP. ATP + UDP <=> ADP + UTP (R00156, EC 2.7.4.6). Catalysed by nucleoside-diphosphate kinase: ndk.
(3) UTP <=> CTP. ATP + UTP + Ammonia <=> ADP + Orthophosphate + CTP (R00571, EC 6.3.4.2). Catalysed by CTP synthase: pyrG (CT3_12150). Alternatively: ATP + UTP + L-Glutamine + H2O <=> ADP + Orthophosphate + CTP + L-Glutamate (R00573, EC 6.3.4.2). Catalysed by CTP synthase: pyrG.
(4) CTP <=> CDP. ATP + CDP <=> ADP + CTP (R00570, EC 2.7.4.6). Catalysed by nucleoside-diphosphate kinase: ndk.

Reaction sequence 26:
(1) D-Fructose 6-phosphate + D-Glyceraldehyde 3-phosphate <=> D-Erythrose 4-phosphate + D-Xylulose 5-phosphate (R01067, EC 2.2.1.1). Catalysed by transketolase: tktA (CT3_40110).
(2) D-Erythrose 4-phosphate + D-Fructose 6-phosphate <=> Sedoheptulose 7-phosphate + D-Glyceraldehyde 3-phosphate. Sedoheptulose 7-phosphate + D-Glyceraldehyde 3-phosphate <=> D-Erythrose 4-phosphate + D-Fructose 6-phosphate (R08575, EC 2.2.1.2). Catalysed by transaldolase: tal (CT3_06160).
(3) Sedoheptulose 7-phosphate + D-Glyceraldehyde 3-phosphate <=> D-Ribose 5-phosphate + D-Xylulose 5-phosphate (R01641, EC 2.2.1.1). Catalysed by transketolase: tktA.
(4) D-Xylulose 5-phosphate <=> D-Ribulose 5-phosphate. D-Ribulose 5-phosphate <=> D-Xylulose 5-phosphate (R01529, EC 5.1.3.1). Catalysed by ribulose-phosphate 3-epimerase: rpe (CT3_38900).
(5) D-Ribulose 5-phosphate <=> D-Ribose 5-phosphate. D-Ribose 5-phosphate <=> D-Ribulose 5-phosphate (R01056, EC 5.3.1.6). Catalysed by ribose 5-phosphate isomerase A: rpiA (CT3_21880).

Reaction sequence 27:
(1) Pantothenate <=> D-4'-Phosphopantothenate. ATP + Pantothenate <=> ADP + D-4'-Phosphopantothenate (R03018, EC 2.7.1.33). Catalysed by type III pantothenate kinase: coaX (CT3_36610).
(2) D-4'-Phosphopantothenate <=> (R)-4'-Phosphopantothenoyl-L-cysteine. CTP + D-4'-Phosphopantothenate + L-Cysteine <=> CMP + Diphosphate + (R)-4'-Phosphopantothenoyl-L-cysteine (R04231, EC 6.3.2.5). Catalysed by phosphopantothenoylcysteine decarboxylase / phosphopantothenate---cysteine ligase: coaBC (CT3_12160).
(3) (R)-4'-Phosphopantothenoyl-L-cysteine <=> Pantetheine 4'-phosphate. (R)-4'-Phosphopantothenoyl-L-cysteine <=> Pantetheine 4'-phosphate + CO2 (R03269, EC 4.1.1.36). Catalysed by phosphopantothenoylcysteine decarboxylase / phosphopantothenate---cysteine ligase: coaBC.

Name of this pathway: Metabolic pathways - Comamonas terrigena
KEGG pathway ctez01100
